halo_keggmodel_10 (Halo-GEM): Aminobenzoate degradation
Organism: an organism that the file does not name
18 reactions and 23 genes.

reaction | equation | compartment | EC | gene rule | PMID
R00982: Anthranilate:CoA ligase (AMP-forming) | ATP + CoA + Anthranilate <=> Diphosphate + AMP + Anthraniloyl-CoA | system | 6.2.1.32 | g3257 | -
R01238: 4-hydroxybenzoate carboxy-lyase (phenol-forming) | 4-Hydroxybenzoate <=> CO2 + Phenol | system | 4.1.1.61 | g3552 | -
R01421: Benzoyl phosphate phosphohydrolase | H2O + Benzoyl phosphate <=> Orthophosphate + Benzoate | system | 3.6.1.7 | g3900 | -
R01422: benzoate:CoA ligase (AMP-forming) | ATP + CoA + Benzoate <=> Diphosphate + AMP + Benzoyl-CoA | system | 6.2.1.25 | g3257 | -
R05590: Acylamide aminohydrolase | H2O + Benzamide <=> Ammonia + Benzoate | system | 3.5.1.4 | g0482 | -
R03026: (S)-3-hydroxybutanoyl-CoA hydro-lyase | (S)-3-Hydroxybutanoyl-CoA <=> H2O + Crotonoyl-CoA | system | 4.2.1.17 | g2964 or g3307 or g2965 or g1729 or g1628 or g2509 or g1178 or g0244 | -
R04160: rxn06609 | Acceptor + (S)-4-Hydroxymandelate <=> Reduced acceptor + 4-Hydroxyphenylglyoxylate | system | 1.1.99.31 | g3828 or g2000 | -
R02672: 4-Hydroxybenzoylformate carboxy-lyase | 4-Hydroxyphenylglyoxylate <=> CO2 + 4-Hydroxybenzaldehyde | system | 4.1.1.7 | g1378 | -
R05259: parathion,NADPH---hemoprotein reductase:oxygen oxidoreductase (paraoxon-forming) | Oxygen + [Reduced NADPH---hemoprotein reductase] + Parathion <=> H2O + Sulfur + [Oxidized NADPH---hemoprotein reductase] + Paraoxon | system | 1.14.14.1 | g2410 | -
R05274: vanillate:oxygen oxidoreductase (demethylating) | NADH + Oxygen + H+ + Vanillate <=> H2O + NAD+ + Formaldehyde + 3,4-Dihydroxybenzoate | system | 1.14.13.82 | g0151 | -
R06988: 3-(hydroxyamino)phenol hydroxymutase | 3-Hydroxyaminophenol <=> Aminohydroquinone | system | 5.4.4.3 | g2169 | -
R07664: (S)-2-hydroxy-2-phenylacetate:acceptor 2-oxidoreductase | FMN + (S)-Mandelate <=> Reduced FMN + alpha-Oxo-benzeneacetic acid | system | 1.1.99.31 | g3828 or g2000 | -
R01764: benzoylformate carboxy-lyase (benzaldehyde-forming) | alpha-Oxo-benzeneacetic acid <=> CO2 + Benzaldehyde | system | 4.1.1.7 | g1378 | -
R07706: nitrobenzene 1,2-dioxygenase | NADH + Oxygen + H+ + Nitrobenzene <=> NAD+ + Nitrite + Catechol | system | 1.14.12.23 | g1761 | -
R07832: 3-hydroxy-5-oxohexanoyl-CoA:acetate CoA-transferase | Acetyl-CoA + 3-Hydroxy-5-oxohexanoate <=> Acetate + 3-Hydroxy-5-oxohexanoyl-CoA | system | 2.8.3.8 | g2209 or g2208 or g3925 | -
R09284: 3-(hydroxyamino)phenol hydroxymutase | 3-Hydroxyaminophenol <=> 4-Aminocatechol | system | 5.4.4.3 | g2169 | -
R09274 | 4-Carboxy-2-hydroxy-6-methoxy-6-oxohexa-2,4-dienoate <=> Methanol + 2-Pyrone-4,6-dicarboxylate | system | - | - | -
R04277: 2-pyrone-4,6-dicarboxylate lactonohydrolase | H2O + 2-Pyrone-4,6-dicarboxylate <=> (1E)-4-Oxobut-1-ene-1,2,4-tricarboxylate | system | 3.1.1.57 | g3212 | -

Genes: g3257, g3552, g3900, g1378, g2964, g3307, g2965, g1729, g1628, g2509, g1178, g0244, g3828, g2000, g3212, g2410, g0151, g0482, g2169, g1761, g2209, g2208, g3925